Vitamin B6 metabolism in Levilactobacillus koreensis JCM 16448
Subsystem of Lactobacillus koreensis JCM 16448 (Tjmoutinho/Lactobacillus), a genome-scale metabolic model of Levilactobacillus koreensis JCM 16448. It holds 5 reactions and 2 genes.
The model file names no subsystems; reactions are grouped by the subsystem or pathway that their identifiers have in BiGG, VMH, KEGG or MetaCyc, so a group may be only a fragment of its pathway.

- H2O + NAD + D-Erythrose4-phosphate → NADH + 2 H+ + 4-Phosphoerythronate in the cytosol. D-erythrose 4-phosphate:NAD+ oxidoreductase (EC 1.2.1.72), encoded by 1423819_._3_._peg_._1615.
- ATP + Pyridoxal ⇌ ADP + Pyridoxal phosphate + H+ in the cytosol. ATP:pyridoxal 5'-phosphotransferase (EC 2.7.1.35), encoded by 1423819_._3_._peg_._1064.
- ATP + Pyridoxol ⇌ ADP + H+ + Pyridoxine phosphate in the cytosol. ATP:pyridoxine 5'-phosphotransferase (EC 2.7.1.-, 2.7.1.35), encoded by 1423819_._3_._peg_._1064.
- ATP + PM ⇌ ADP + H+ + Pyridoxamine phosphate in the cytosol. ATP:pyridoxal 5'-phosphotransferase (EC 2.7.1.35), encoded by 1423819_._3_._peg_._1064.
- L-Glutamine + Glyceraldehyde3-phosphate + D-Ribulose5-phosphate → 3 H2O + Phosphate + Pyridoxal phosphate + L-Glutamate + H+ in the cytosol. Pyridoxal 5-phosphate synthase, no gene assigned.

Genes: 1423819_._3_._peg_._1615, 1423819_._3_._peg_._1064